# Tyrosine Biosynthesis (PW327417)

Organism: Bacteroides timonensis AP1
Category: Metabolic
Propagated by homology from PW000806

## Summary
Tyrosine is one of the amino acid used in protein synthesis. The tyrosine biosynthesis pathways is connected with the chorismate biosynthesis pathway. Chorismate biosynthesis produce the chorismate, which can further be converted to prephenate by T-protein. Combined with cofactor, NAD, prephenate has been further converted to 4-Hydroxyphenylpyruvic acid by T-protein with generated NADH and carbon dioxide. Tyrosine aminotransferase catalyzes 4-Hydroxyphenylpyruvic acid to tyrosine, and also converts glutamic acid to oxoglutaric acid. Tyrosine will be further catalyzed into various molecules such as 2-iminoacetate, p-Cresol, 5'Deoxyadenosine and L-Methionine; or it will be exported from cell via the lysine exporter.